AGORA2 Bacillus cereus BAG3X2 1: Tetrahydrobiopterin metabolism
Organism: Bacillus cereus BAG3X2 1
5 reactions and 8 genes.

reaction | equation | compartment | EC | gene rule | PMID
GTP Cyclohydrolase I | GTP + H2O → 7,8-dihydroneopterin 3-triphosphate(4-) + Formate + H+ | cytosol | 3.5.4.16 | 1053183.3.3961_1.peg | -
6-Pyruvoyltetrahydropterin Synthase | 7,8-dihydroneopterin 3-triphosphate(4-) → 6-pyruvoyl-5,6,7,8-tetrahydropterin + triphosphate(5-) | cytosol | 4.2.3.12 | WP_000368412.1 | -
Tetrahydrobiopterin-4A-Carbinolamine Dehydratase | 4a-hydroxytetrahydrobiopterin → 6,7-dihydrobiopterin + H2O | cytosol | - | IE3_RS06090 or WP_000979550.1 | -
6, 7-Dihydropteridine Reductase | 6,7-dihydrobiopterin + H+ + NADH → NAD+ + 5,6,7,8-tetrahydrobiopterin | cytosol | 1.5.1.34 | WP_000575871.1 or WP_000549373.1 or IE3_RS11240 or IE3_RS12280 | -
NADPH:6, 7-Dihydropteridine Oxidoreductase Ec:1.5.1.34 | 6,7-dihydrobiopterin + H+ + NADPH → NADP+ + 5,6,7,8-tetrahydrobiopterin | cytosol | - | WP_000575871.1 or WP_000549373.1 or IE3_RS11240 or IE3_RS12280 | -

Genes: WP_000575871.1, WP_000549373.1, IE3_RS11240, IE3_RS12280, 1053183.3.3961_1.peg, WP_000368412.1, IE3_RS06090, WP_000979550.1